AGORA2 Bacteroides vulgatus ERR2230091: Tyrosine metabolism
Organism: Bacteroides vulgatus ERR2230091
3 reactions and 7 genes.

1. prephenate dehydrogenase, EC 1.3.1.12
   NAD+ + Prephenate => 3-(4-hydroxyphenyl)pyruvate + CO2 + NADH  (cytosol)
   Genes: ERR2230091.contigs.RAST.CDS.3207
   MetaNetX MNXR4402

2. Tyrosine Transaminase, EC 2.6.1.1, 2.6.1.5, 2.6.1.57, 2.6.1.9
   2-Oxoglutarate + L-tyrosine <=> 3-(4-hydroxyphenyl)pyruvate + L-glutamate  (cytosol)
   Genes: (ERR2230091.contigs.RAST.CDS.3201 or ERR2230091.contigs.RAST.CDS.2406 or ERR2230091.contigs.RAST.CDS.3477 or ERR2230091.contigs.RAST.CDS.2440 or ERR2230091.contigs.RAST.CDS.1648) or ERR2230091.contigs.RAST.CDS.3201 or (unknown gene and ERR2230091.contigs.RAST.CDS.3558)
   KEGG R00734; MetaNetX MNXR105000

3. PrephenateNADP+ oxidoreductase(decarboxylating), EC 1.3.1.13
   NADP+ + Prephenate => 3-(4-hydroxyphenyl)pyruvate + CO2 + NADPH  (cytosol)
   Genes: ERR2230091.contigs.RAST.CDS.3207
   MetaNetX MNXR4403

Genes: ERR2230091.contigs.RAST.CDS.3207, ERR2230091.contigs.RAST.CDS.3201, ERR2230091.contigs.RAST.CDS.2406, ERR2230091.contigs.RAST.CDS.3477, ERR2230091.contigs.RAST.CDS.2440, ERR2230091.contigs.RAST.CDS.1648, ERR2230091.contigs.RAST.CDS.3558